Starch and sucrose metabolism in Legionella micdadei
Subsystem of 451.12 (emmamglass/PATHGENN), a genome-scale metabolic model of Legionella micdadei. It holds 4 reactions and 5 genes.
The model file names no subsystems; reactions are grouped by the subsystem or pathway that their identifiers have in BiGG, VMH, KEGG or MetaCyc, so a group may be only a fragment of its pathway.
Gene identifiers with a prefix, such as bme:BMEI1779, appear to be sequence matches in KEGG and can belong to other species.

1. Hexokinase (rxn38344_c), EC 2.7.1.1, 2.7.1.4
   FRUCTOSE + ATP ⇌ ADP + H+ + 6-O-phosphonato-beta-D-fructofuranose  (cytosol)
   Genes: bme:BMEI1779

2. UDP glucuronic epimerase (rxn38824_c), EC 5.1.3.6
   UDPglucuronate ⇌ UDPgalacturonate  (cytosol)
   Genes: tmc:LMI_1269 or deo:CAY53_10930

3. Ctp:Alpha-D-Glucose-1-Phosphate Cytidylyltransferase (rxn00702_c), EC 2.7.7.33
   CTP + Glucose-1-phosphate ⇌ CDP-glucose + PPi  (cytosol)
   Genes: tmc:LMI_3109

4. beta-D-Glucose 1-phosphate 1,6-phosphomutase (rxn01967_c), EC 5.4.2.6
   beta-D-Glucose 1-phosphate ⇌ beta-D-Glucose 6-phosphate  (cytosol)
   Genes: tmc:LMI_0677

Genes: bme:BMEI1779, tmc:LMI_1269, deo:CAY53_10930, tmc:LMI_3109, tmc:LMI_0677